Mismatch repair - Polaromonas sp. Pch-P
KEGG pathway poo03430
Organism: Polaromonas sp. Pch-P (Prokaryotes > Bacteria > Betaproteobacteria > Polaromonas)
Projected from a reference pathway through KEGG orthologs, so not all of it need apply to this organism.
Class: Genetic Information Processing > Replication and repair

## Genes
- mutS (F7R28_17030): DNA mismatch repair protein MutS [K03555]
- mutL (F7R28_16560): DNA mismatch repair endonuclease MutL [K03572]
- F7R28_08965: AAA family ATPase [K03657; EC 5.6.2.4]
- sbcB (F7R28_13075): exodeoxyribonuclease I [K01141; EC 3.1.11.1]
- xseA (F7R28_13035): exodeoxyribonuclease VII large subunit [K03601; EC 3.1.11.6]
- F7R28_09070: exodeoxyribonuclease VII small subunit [K03602; EC 3.1.11.6]
- recJ (F7R28_19390): single-stranded-DNA-specific exonuclease RecJ [K07462; EC 3.1.-.-]
- ssb (F7R28_05650): single-stranded DNA-binding protein [K03111]
- dnaE (F7R28_10355): DNA polymerase III subunit alpha [K02337; EC 2.7.7.7]
- dnaX (F7R28_15010): DNA polymerase III subunit gamma/tau [K02343; EC 2.7.7.7]
- F7R28_01230: DNA polymerase III subunit delta [K02340; EC 2.7.7.7]
- F7R28_13700: DNA polymerase III subunit delta' [K02341; EC 2.7.7.7]
- F7R28_02665: 3'-5' exonuclease [K02342; EC 2.7.7.7]
- F7R28_04495: DNA polymerase III subunit epsilon [K02342; EC 2.7.7.7]
- dnaQ (F7R28_11240): DNA polymerase III subunit epsilon [K02342; EC 2.7.7.7]
- F7R28_14300: DNA polymerase III subunit chi [K02339; EC 2.7.7.7]
